# Cardiolipin Biosynthesis CL(16:0/18:1(9Z)/22:5(7Z,10Z,13Z,16Z,19Z)/18:4(6Z,9Z,12Z,15Z)) (SMP0206321)

Organism: Homo sapiens
Category: Metabolite Pathway / Metabolic

## Description
Cardiolipin (CL) is an important component of the inner mitochondrial membrane where it constitutes about 20% of the total lipid composition. It is essential for the optimal function of numerous enzymes that are involved in mitochondrial energy metabolism (Wikipedia). Cardiolipin biosynthesis occurs mainly in the mitochondria, but there also exists an alternative synthesis route for CDP-diacylglycerol that takes place in the endoplasmic reticulum. This second route may supplement this pathway. All membrane-localized enzymes are coloured dark green in the image. First, dihydroxyacetone phosphate (or glycerone phosphate) from glycolysis is used by the cytosolic enzyme glycerol-3-phosphate dehydrogenase [NAD(+)] to synthesize sn-glycerol 3-phosphate. Second, the mitochondrial outer membrane enzyme glycerol-3-phosphate acyltransferase esterifies an acyl-group to the sn-1 position of sn-glycerol 3-phosphate to form 1-acyl-sn-glycerol 3-phosphate (lysophosphatidic acid or LPA). Third, the enzyme 1-acyl-sn-glycerol-3-phosphate acyltransferase converts LPA into phosphatidic acid (PA or 1,2-diacyl-sn-glycerol 3-phosphate) by esterifying an acyl-group to the sn-2 position of the glycerol backbone. PA is then transferred to the inner mitochondrial membrane to continue cardiolipin synthesis. Fourth, magnesium-dependent phosphatidate cytidylyltransferase catalyzes the conversion of PA into CDP-diacylglycerol. Fifth, CDP-diacylglycerol--glycerol-3-phosphate 3-phosphatidyltransferase synthesizes phosphatidylglycerophosphate (PGP). Sixth, phosphatidylglycerophosphatase and protein-tyrosine phosphatase dephosphorylates PGP to form phosphatidylglycerol (PG). Last, cardiolipin synthase catalyzes the synthesis of cardiolipin by transferring a phosphatidyl group from a second CDP-diacylglycerol to PG. It requires a divalent metal cation cofactor.

## Reactions among these elements
1. Dihydroxyacetone phosphate + NADH => Glycerol 3-phosphate + NAD; catalysed by Glycerol-3-phosphate dehydrogenase [NAD(+)], cytoplasmic (GPD1)
2. LysoPA(16:0/0:0) + Oleoyl-CoA => PA(16:0/18:1(9Z)) + Coenzyme A; catalysed by 1-Acyl-sn-glycerol-3-phosphate acyltransferase epsilon (AGPAT5)
3. Cytidine triphosphate + PA(16:0/18:1(9Z)) => Pyrophosphate + CDP-DG(16:0/18:1(9Z)); catalysed by Phosphatidate cytidylyltransferase 2 (CDS2)
4. CDP-DG(16:0/18:1(9Z)) + Glycerol 3-phosphate => PGP(16:0/18:1(9Z)) + Cytidine monophosphate; catalysed by CDP-diacylglycerol--glycerol-3-phosphate 3-phosphatidyltransferase, mitochondrial (PGS1)

## Proteins
Glycerol-3-phosphate dehydrogenase [NAD(+)], cytoplasmic (GPD1, P21695); 1-Acyl-sn-glycerol-3-phosphate acyltransferase epsilon (AGPAT5, Q9NUQ2); Phosphatidate cytidylyltransferase 2 (CDS2, O95674); CDP-diacylglycerol--glycerol-3-phosphate 3-phosphatidyltransferase, mitochondrial (PGS1, Q32NB8); Phosphatidylglycerophosphatase and protein-tyrosine phosphatase 1 (PTPMT1, Q8WUK0); Cardiolipin synthase (CRLS1, Q9UJA2); Glycerol-3-phosphate acyltransferase

## Genes in the diagram
GPAM

## Metabolites
CDP-DG(16:0/18:1(9Z)); Coenzyme A; Cytidine monophosphate; Cytidine triphosphate; Dihydroxyacetone phosphate; Glycerol 3-phosphate; Hydrogen Ion; LysoPA(16:0/0:0); NAD; NADH; Oleoyl-CoA; PA(16:0/18:1(9Z)); PG(16:0/16:0); PGP(16:0/18:1(9Z)); Phosphate; Pyrophosphate; Water

## References
PMID 16678169, PMID 21173190, PMID 22409430, PMID 18238778, PMID 16460752, PMID 24549054, PMID 7772607, PMID 14702039, PMID 17974005